Organism: Bos taurus
Category: Metabolic

Description
A triglyceride (TG, triacylglycerol, TAG, or triacylglyceride) is an ester derived from glycerol and three fatty acids. Triglycerides are the main constituents of body fat in humans and other animals, as well as vegetable fat. They are also present in the blood to enable the bidirectional transference of adipose fat and blood glucose from the liver, and are a major component of human skin oils (Wikipedia). De novo biosynthesis of triglycerides is also known as the phosphatidic acid pathway, and it is mainly associated with the liver and adipose tissue. All membrane-localized enzymes are coloured dark green in the image. First, dihydroxyacetone phosphate (or glycerone phosphate) from glycolysis is used by the cytosolic enzyme glycerol-3-phosphate dehydrogenase [NAD(+)] to synthesize sn-glycerol 3-phosphate. Second, the mitochondrial outer membrane enzyme glycerol-3-phosphate acyltransferase esterifies an acyl-group to the sn-1 position of sn-glycerol 3-phosphate to form 1-acyl-sn-glycerol 3-phosphate (lysophosphatidic acid or LPA). The next three steps are localized to the endoplasmic reticulum membrane. The enzyme 1-acyl-sn-glycerol-3-phosphate acyltransferase converts LPA into phosphatidic acid (1,2-diacyl-sn-glycerol 3-phosphate) by esterifying an acyl-group to the sn-2 position of the glycerol backbone. Next, magnesium-dependent phosphatidate phosphatase catalyzes the conversion of phosphatidic acid into diacylglycerol. Last, the enzyme diacylglycerol O-acyltransferase synthesizes triacylglycerol from diacylglycerol and a fatty acyl-CoA.

Steps
1. NADH + Dihydroxyacetone phosphate + Hydrogen Ion => NAD + Glycerol 3-phosphate; enzyme: Glycerol-3-phosphate dehydrogenase [NAD(+)], cytoplasmic (GPD1)
2. Anteisoheneicosanoyl-CoA + Glycerol 3-phosphate => Coenzyme A + LPA(a-21:0/0:0); enzyme: Dihydroxyacetone phosphate acyltransferase (GNPAT)
3. Transport: LPA(a-21:0/0:0) [Mitochondrial Outer Membrane] => LPA(a-21:0/0:0) [Endoplasmic Reticulum Membrane]
4. Palmityl-CoA + LPA(a-21:0/0:0) => Coenzyme A + PA(a-21:0/16:0); enzyme: 1-acyl-sn-glycerol-3-phosphate acyltransferase alpha (AGPAT1)
5. Water + PA(a-21:0/16:0) => DG(a-21:0/16:0/0:0) + Phosphate; enzyme: Lipin 1 (LPIN1)
6. DG(a-21:0/16:0/0:0) + Isotridecanoyl-CoA => Coenzyme A + TG(a-21:0/16:0/i-13:0); enzyme: Diacylglycerol O-acyltransferase 1 (DGAT1)

Linked pathways
Glycolysis via Dihydroxyacetone phosphate

Proteins
Glycerol-3-phosphate dehydrogenase [NAD(+)], cytoplasmic (GPD1, Q5EA88); Dihydroxyacetone phosphate acyltransferase (GNPAT, A4IF87); Lipin 1 (LPIN1, E1BPE8); Diacylglycerol O-acyltransferase 1 (DGAT1, Q8MK44); 1-acyl-sn-glycerol-3-phosphate acyltransferase alpha (AGPAT1, Q95JH2)

Metabolites
Anteisoheneicosanoyl-CoA; Coenzyme A; DG(a-21:0/16:0/0:0); Dihydroxyacetone phosphate; Glycerol 3-phosphate; Hydrogen Ion; Isotridecanoyl-CoA; LPA(a-21:0/0:0); NAD; NADH; PA(a-21:0/16:0); Palmityl-CoA; Phosphate; TG(a-21:0/16:0/i-13:0); Water

Pathway: De Novo Triacylglycerol Biosynthesis TG(a-21:0/16:0/i-13:0) (SMP0110461, PW111504)